One subsystem of Lactobacillus rhamnosus strain 4B15 (Tjmoutinho/Lactobacillus), a genome-scale metabolic model of Lacticaseibacillus rhamnosus: 10 reactions and 9 genes.
The model file names no subsystems; reactions are grouped by the subsystem or pathway that their identifiers have in BiGG, VMH, KEGG or MetaCyc, so a group may be only a fragment of its pathway.

1. sn-Glycero-3-phosphocholine glycerophosphohydrolase, EC 3.1.4.2, 3.1.4.46
   H2O + Glycerophosphocholine => H+ + Glycerol-3-phosphate + Choline  (cytosol)
   Genes: 47715_._288_._peg_._1666 or 47715_._288_._peg_._2682 or 47715_._288_._peg_._611

2. sn-Glycerol-3-phosphate:NADP+ 2-oxidoreductase, EC 1.1.1.94
   NADP + Glycerol-3-phosphate <=> NADPH + H+ + Glycerone-phosphate  (cytosol)
   Genes: 47715_._288_._peg_._503 or 47715_._288_._peg_._503

3. sn-Glycerol-3-phosphate:NAD+ 2-oxidoreductase, EC 1.1.1.8, 1.1.1.94
   NAD + Glycerol-3-phosphate <=> NADH + H+ + Glycerone-phosphate  (cytosol)
   Genes: 47715_._288_._peg_._503 or 47715_._288_._peg_._503

4. Acyl-CoA:glycerone-phosphate O-acyltransferase, EC 2.3.1.42
   Glycerone-phosphate + Acyl-CoA <=> CoA + Acylglycerone phosphate  (cytosol)
   Genes: 47715_._288_._peg_._858

5. sn-Glycerol-3-phosphate:(acceptor) 2-oxidoreductase, EC 1.1.5.3, 1.1.99.5
   FAD + H+ + Glycerol-3-phosphate <=> Glycerone-phosphate + FADH2  (cytosol)
   Genes: 47715_._288_._peg_._778

6. sn-Glycero-3-phosphoethanolamine glycerophosphohydrolase, EC 3.1.4.2, 3.1.4.46
   H2O + Glycerophosphoethanolamine <=> H+ + Glycerol-3-phosphate + Aminoethanol  (cytosol)
   Genes: 47715_._288_._peg_._1666 or 47715_._288_._peg_._2682 or 47715_._288_._peg_._611

7. CTP:sn-glycerol-3-phosphate cytidylyltransferase, EC 2.7.7.39
   CTP + Glycerol-3-phosphate => PPi + CDPglycerol  (cytosol)

8. ethanolamine ammonia-lyase (acetaldehyde-forming), EC 4.3.1.7
   Aminoethanol <=> NH3 + Acetaldehyde  (cytosol)
   Genes: 47715_._288_._peg_._326

9. ATP:choline phosphotransferase, EC 2.7.1.32
   ATP + Choline <=> ADP + H+ + Phosphocholine  (cytosol)
   Genes: 47715_._288_._peg_._2994

10. CTP:ethanolamine-phosphate cytidylyltransferase, EC 2.7.7.14
   CTP + Phosphoethanolamine <=> PPi + CDPethanolamine  (cytosol)
   Genes: 47715_._288_._peg_._2742

Genes: 47715_._288_._peg_._326, 47715_._288_._peg_._503, 47715_._288_._peg_._1666, 47715_._288_._peg_._2682, 47715_._288_._peg_._611, 47715_._288_._peg_._2742, 47715_._288_._peg_._2994, 47715_._288_._peg_._858, 47715_._288_._peg_._778

Subsystem: Glycerophospholipid metabolism